One subsystem of 218496.4 (emmamglass/PATHGENN), a genome-scale metabolic model of Tropheryma whipplei TW08/27: 11 reactions and 9 genes.
The model file names no subsystems; reactions are grouped by the subsystem or pathway that their identifiers have in BiGG, VMH, KEGG or MetaCyc, so a group may be only a fragment of its pathway.
The model names genes by KEGG entries, such as tws:TW566. These are probably homologs, not this organism's own genes.

- 2 Pyruvate + H+ -> CO2 + ALCTT in the cytosol. Acetolactate Synthase (EC 2.2.1.6), encoded by tws:TW566 or tws:TW567.
- NADPH + H+ + ALCTT <-> 2,3-Dihydroxy-isovalerate + NADP in the cytosol. 2,3-Dihydroxy-3-Methylbutanoate:Nadp+ Oxidoreductase (Isomerizing) (EC 1.1.1.86), encoded by tws:TW565.
- 2,3-Dihydroxy-isovalerate -> H2O + 3-Methyl-2-oxobutanoate in the cytosol. 2,3-Dihydroxy-3-methylbutanoate hydro-lyase (EC 4.2.1.9), encoded by tws:TW568.
- H2O + 3-Methyl-2-oxobutanoate + 5-10-Methylenetetrahydrofolate <-> 2-Dehydropantoate + Tetrahydrofolate in the cytosol. 3-CH3-2-OXOBUTANOATE-OH-CH3-XFER-RXN (EC 2.1.2.11), encoded by tws:TW510.
- Pantetheine + ATP <-> Phosphopantetheine + ADP + H+ in the cytosol. ATP:pantothenate 4'-phosphotransferase (EC 2.7.1.33, 2.7.1.34), encoded by tws:TW156.
- Phosphopantetheine + ATP -> Dephospho-CoA + PPi in the cytosol. Pantetheine-Phosphate Adenylyltransferase (EC 2.7.7.3), encoded by twh:TWT_565.
- ATP + Dephospho-CoA -> ADP + CoA + H+ in the cytosol. Dephospho-Coa Kinase (EC 2.7.1.24), encoded by tws:TW478.
- PAN + ATP <-> 4-phosphopantothenate + ADP + H+ in the cytosol. ATP:pantothenate 4'-phosphotransferase (EC 2.7.1.33), encoded by tws:TW156.
- 4-phosphopantothenate + CTP + L-Cysteine -> PPi + CMP + 2 H+ + (R)-4'-Phosphopantothenoyl-L-cysteine in the cytosol. (R)-4'-Phosphopantothenate:L-Cysteine Ligase (EC 6.3.2.5), encoded by tws:TW408.
- N-Pantothenoylcysteine + ATP <-> (R)-4'-Phosphopantothenoyl-L-cysteine + ADP + H+ in the cytosol. ATP:pantothenate 4'-phosphotransferase (EC 2.7.1.33), encoded by tws:TW156.
- (R)-4'-Phosphopantothenoyl-L-cysteine + H+ -> CO2 + Phosphopantetheine in the cytosol. N-[(R)-4'-Phosphopantothenoyl]-L-cysteine carboxy-lyase (EC 4.1.1.36), encoded by tws:TW408.

Genes: tws:TW566, tws:TW567, tws:TW565, twh:TWT_565, tws:TW156, tws:TW408, tws:TW478, tws:TW510, tws:TW568

Subsystem: Pantothenate and CoA biosynthesis